Pentose phosphate pathway in Gardnerella vaginalis
Subsystem of 2702.95 (emmamglass/bacterialvaginosis_interactions), a genome-scale metabolic model of Gardnerella vaginalis. It holds 15 reactions and 21 genes.
The model file names no subsystems; reactions are grouped by the subsystem or pathway that their identifiers have in BiGG, VMH, KEGG or MetaCyc, so a group may be only a fragment of its pathway.
Gene identifiers with a prefix, such as sij:SCIP_0358, appear to be sequence matches in KEGG and can belong to other species.

1. Phosphoglucomutase (rxn34262_c), EC 5.4.2.2, 5.4.2.7
   Ribose 1-phosphate <-> alpha-D-Ribose 5-phosphate  (cytosol)
   Genes: sij:SCIP_0358 or salx:SALLE_v1c03860

2. Transketolase (rxn34273_c), EC 2.2.1.1
   D-Xylulose5-phosphate + alpha-D-Ribose 5-phosphate <-> Sedoheptulose7-phosphate + Glyceraldehyde3-phosphate  (cytosol)
   Genes: sij:SCIP_0664

3. D-Fructose 6-phosphate:D-glyceraldehyde-3-phosphate glycolaldehyde transferase (rxn27536_c), EC 2.2.1.1
   D-Xylulose5-phosphate + D-Erythrose4-phosphate <-> Glyceraldehyde3-phosphate + 6-O-phosphonato-beta-D-fructofuranose  (cytosol)
   Genes: sij:SCIP_0664

4. Transaldolase (rxn33318_c), EC 2.2.1.2
   Glyceraldehyde3-phosphate + Sedoheptulose7-phosphate <-> D-fructose-6-phosphate + D-Erythrose4-phosphate  (cytosol)
   Genes: blm:BLLJ_1096

5. Ribokinase (rxn33469_c), EC 2.7.1.15
   D-Ribose + ATP <-> ribose-5-phosphate + ADP + H+  (cytosol)
   Genes: blau:DQQ01_03490 or csh:Closa_3281 or blo:BL1772 or svi:Svir_18020 or mbj:KQ51_01759 or pmib:BB2000_1246

6. 5-phosphoribose pyrophosphorylase (rxn38273_c), EC 2.7.6.1
   ATP + ribose-5-phosphate <-> AMP + H+ + PRPP  (cytosol)
   Genes: bln:Blon_1726

7. 5-phosphoribose isomerase (rxn38284_c), EC 5.3.1.6
   ribose-5-phosphate <-> D-Ribulose5-phosphate  (cytosol)
   Genes: pdo:PSDT_1171

8. Phosphogluconate Dehydrogenase (Decarboxylating) (rxn38009_c), EC 1.1.1.351, 1.1.1.44
   6-Phospho-D-gluconate + NADP <-> D-Ribulose5-phosphate + NADPH + CO2  (cytosol)
   Genes: snu:SPNA45_01674 or gvg:HMPREF0421_20299 or btp:D805_0181

9. Erythrose-4-Phosphate Epimerase (rxn28146_c), EC 5.1.3.1
   D-Ribulose5-phosphate <-> D-Xylulose5-phosphate  (cytosol)
   Genes: pdo:PSDT_0784

10. D-Xylulose 5-Phosphate D-Glyceraldehyde-3-Phosphate-Lyase (Adding Phosphate; Acetyl-Phosphate-Forming) (rxn01187_c), EC 4.1.2.22, 4.1.2.9
   Phosphate + D-Xylulose5-phosphate -> H2O + Glyceraldehyde3-phosphate + Acetylphosphate  (cytosol)
   Genes: bado:BBMN23_0806

11. Deoxyribokinase (rxn01987_c), EC 2.7.1.15
   deoxyribose-5-phosphate + ADP + H+ <-> Thyminose + ATP  (cytosol)
   Genes: blau:DQQ01_03490 or csh:Closa_3281 or blo:BL1772 or svi:Svir_18020 or mbj:KQ51_01759 or pmib:BB2000_1246

12. ATP:(R)-glycerate 2-phosphotransferase (rxn27876_c), EC 2.7.1.-, 2.7.1.165, 2.7.1.31
   Glycerate + ATP <-> 2-Phospho-D-glycerate + ADP + H+  (cytosol)
   Genes: sij:SCIP_0126

13. Gluconokinase (rxn34226_c), EC 2.7.1.12
   GLCN + ATP <-> ADP + H+ + 6-Phospho-D-gluconate  (cytosol)
   Genes: gvg:HMPREF0421_20297

14. 6-Phosphogluconolactonase (rxn19018_c), EC 3.1.1.31
   6-phospho-D-glucono-1-5-lactone + H2O <-> H+ + 6-Phospho-D-gluconate  (cytosol)
   Genes: bast:BAST_0224

15. 6-phosphoglucose dehydrogenase (rxn38115_c), EC 1.1.1.49
   NADP + beta-D-Glucose 6-phosphate <-> NADPH + H+ + 6-phospho-D-glucono-1-5-lactone  (cytosol)
   Genes: sij:SCIP_0046